A KEGG organism pathway
Organism: Pediococcus pentosaceus ATCC 25745 (Prokaryotes > Bacteria > Bacilli > Pediococcus)
Genes are placed on KEGG's reference pathway by orthology. The organism may not use every step.

Reactions
* 2-Hydroxymuconate <=> gamma-Oxalocrotonate (R03966, EC 5.3.2.6). Catalysed by 4-oxalocrotonate tautomerase: PEPE_0914.
* 2-Hydroxy-5-methyl-cis,cis-muconate <=> 2-Oxo-5-methyl-cis-muconate (R05389, EC 5.3.2.6). Catalysed by 4-oxalocrotonate tautomerase: PEPE_0914.
* 4-Methylbenzyl alcohol => p-Tolualdehyde. 4-Methylbenzyl alcohol + NAD+ <=> p-Tolualdehyde + NADH + H+ (R05282, EC 1.1.1.90). Catalysed by aryl-alcohol dehydrogenase: PEPE_0182.
* 2-Methylbenzyl alcohol => 2-Methylbenzaldehyde. 2-Methylbenzyl alcohol + NAD+ <=> 2-Methylbenzaldehyde + NADH + H+ (R05348, EC 1.1.1.90). Catalysed by aryl-alcohol dehydrogenase: PEPE_0182.
* 3-Methylbenzyl alcohol => 3-Methylbenzaldehyde. 3-Methylbenzyl alcohol + NAD+ <=> 3-Methylbenzaldehyde + NADH + H+ (R05347, EC 1.1.1.90). Catalysed by aryl-alcohol dehydrogenase: PEPE_0182.
* Benzyl alcohol => Benzaldehyde. Benzyl alcohol + NAD+ <=> Benzaldehyde + NADH + H+ (R01763, EC 1.1.1.90). Catalysed by aryl-alcohol dehydrogenase: PEPE_0182.
* 2-Carboxy-2,5-dihydro-5-oxofuran-2-acetate => 2-Oxo-2,3-dihydrofuran-5-acetate. 2-Carboxy-2,5-dihydro-5-oxofuran-2-acetate <=> 2-Oxo-2,3-dihydrofuran-5-acetate + CO2 (R03470, EC 4.1.1.44). Catalysed by 4-carboxymuconolactone decarboxylase: PEPE_1682.

This pathway is Degradation of aromatic compounds - Pediococcus pentosaceus ATCC 25745.
KEGG pathway ppe01220
Class: Pathway map

Microorganisms are known to be capable of degrading diverse chemical substances including man-made chemicals in the environment that are mostly aromatic compounds. This diagram illustrates combination patterns of reaction modules for biodegradation of aromatic compounds, consisting of three main types of ring dihydroxylation modules, followed by meta- or ortho-cleavage modules, together with an optional preprocessing module for converting methyl group to carboxyl group on the aromatic ring.
